Glycerolipid Metabolism in an organism or community that the file does not name (part 3 of 4)
Subsystem of nanno_CCMP537_no_underscores (svooss/iSO1949_N_oceanica-GEM), a genome-scale metabolic model of an organism or community that the file does not name. It holds 504 reactions and 43 genes.

273. 1-linolenoyl-sn-glycerol 3-phosphate O-acyltransferase (C18:3/18:1)
   (9Z)-octadecenoyl-coa + alpha-linolenoyl-glycerol-3-phosphate -> CoA + 1-linoleic acid,2-(9Z)-octadecenoyl-sn-glycerol 3-phosphate  (H)
   Genes: NSV4U002824.m.18976

274. phosphatidate phosphatase (18:3/18:1)
   H2O + 1-linoleic acid,2-(9Z)-octadecenoyl-sn-glycerol 3-phosphate -> Phosphate + 1,2-Diacyl-sn-glycerol (1-linoleic acid,2-(9Z)-octadecenoyl, 18:3/18:1(9Z))  (H)
   Genes: evm.model.NODE_638_length_19197_cov_28.823669.3

275. 1,2-diacyl-sn-glycerol acylhydrolase (18:3/18:1)
   H2O + 1,2-Diacyl-sn-glycerol (1-linoleic acid,2-(9Z)-octadecenoyl, 18:3/18:1(9Z)) -> H+ + octadecenoate (18:1(9Z)) + 1-monoacylglycerol (18:3)  (H)
   Genes: NSV4U000279.m.14406 or NSV4U003005.m.19304 or evm.model.NODE_12853_length_11966_cov_29.621010.1 or NSV4U001567.m.16924 or evm.model.NODE_5146_length_18606_cov_26.851875.1 or NSV4U006719.m.24677 or NSV4U012094.m.30920

276. diacylglycerol kinase (18:3/18:1)
   ATP + 1,2-Diacyl-sn-glycerol (1-linoleic acid,2-(9Z)-octadecenoyl, 18:3/18:1(9Z)) -> ADP + H+ + 1-linoleic acid,2-(9Z)-octadecenoyl-sn-glycerol 3-phosphate  (H)
   Genes: NSV4U003009.m.19314 or evm.model.NODE_792_length_39871_cov_27.839382.4

277. phospholipid: diacylglycerol acyltransferase (1819Z)
   1,2-Diacyl-sn-glycerol (1-hexadecanoyl,2-hexadecenoyl, 16:0/16:1) + 1-linoleic acid,2-(9Z)-octadecenoyl-sn-glycerol 3-phosphate -> alpha-linolenoyl-glycerol-3-phosphate + phosphatidylethanolamine (16:0/16:1/18:1(9))  (H)
   Genes: evm.model.NODE_9573_length_63558_cov_31.496885.8

278. phospholipid: diacylglycerol acyltransferase (1819Z)
   1,2-Diacyl-sn-glycerol (1-hexadecanoyl,2-hexadecanoyl, 16:0/16:0) + 1-linoleic acid,2-(9Z)-octadecenoyl-sn-glycerol 3-phosphate -> alpha-linolenoyl-glycerol-3-phosphate + phosphatidylethanolamine (16:0/16:0/18:1(9))  (H)
   Genes: evm.model.NODE_9573_length_63558_cov_31.496885.8

279. phospholipid: diacylglycerol acyltransferase (18111Z)
   1,2-Diacyl-sn-glycerol (1-hexadecanoyl,2-hexadecanoyl, 16:0/16:0) + 1-linoleic acid,2-(11Z)-octadecenoyl-sn-glycerol 3-phosphate -> alpha-linolenoyl-glycerol-3-phosphate + phosphatidylethanolamine (16:0/16:0/18:1(11))  (H)
   Genes: evm.model.NODE_9573_length_63558_cov_31.496885.8

280. triacylglycerol acylhydrolase (16:0/16:0/18:1)
   H2O + phosphatidylethanolamine (16:0/16:0/18:1(11)) -> H+ + octadecenoate (18:1(11Z)) + 1,2-Diacyl-sn-glycerol (1-hexadecanoyl,2-hexadecanoyl, 16:0/16:0)  (H)
   Genes: NSV4U000279.m.14406 or NSV4U003005.m.19304 or evm.model.NODE_12853_length_11966_cov_29.621010.1 or NSV4U001567.m.16924 or evm.model.NODE_5146_length_18606_cov_26.851875.1 or NSV4U006719.m.24677 or NSV4U012094.m.30920

281. phospholipid: diacylglycerol acyltransferase (182)
   1,2-Diacyl-sn-glycerol (1-hexadecanoyl,2-hexadecanoyl, 16:0/16:0) + 1-eicosapentanoyl,2-linolenic acid-sn-glycerol 3-phosphate -> icosapentanoyl-glycerol-3-phosphate + phosphatidylethanolamine (16:0/16:0/18:2)  (H)
   Genes: evm.model.NODE_9573_length_63558_cov_31.496885.8

282. 1-icosapentanoyl-sn-glycerol 3-phosphate O-acyltransferase (C20:5) (CoA substrate)
   icosapentanoyl-CoA + icosapentanoyl-glycerol-3-phosphate -> CoA + 1-eicosapentanoyl,2-eicosapentanoyl-sn-glycerol 3-phosphate  (H)
   Genes: NSV4U002824.m.18976

283. phosphatidate phosphatase (20:5/20:5)
   H2O + 1-eicosapentanoyl,2-eicosapentanoyl-sn-glycerol 3-phosphate -> Phosphate + 1,2-Diacyl-sn-glycerol (1-eicosapentanoyl,2-eicosapentanoyl, 20:5/20:5)  (H)
   Genes: evm.model.NODE_638_length_19197_cov_28.823669.3

284. monogalactosyldiacylglycerol synthase (20:5/20:5)
   UDP-galactose + 1,2-Diacyl-sn-glycerol (1-eicosapentanoyl,2-eicosapentanoyl, 20:5/20:5) -> H+ + UDP + Monogalactosyldiacylglycerol (1-eicosapentanoyl,2-eicosapentanoyl, 20:5/20:5)  (H)
   Genes: evm.model.NODE_20397_length_61192_cov_42.414124.6

285. betaine lipid synthase (3-amino-3-carboxypropyltransferase) (20:5/20:5)
   S-Adenosyl-L-methionine + 1,2-Diacyl-sn-glycerol (1-eicosapentanoyl,2-eicosapentanoyl, 20:5/20:5) -> 5-Methylthioadenosine + H+ + dghs205205  (H)
   Genes: evm.model.NODE_877_length_88818_cov_33.404861.16 or evm.model.NODE_7140_length_356400_cov_29.455339.25

286. betaine lipid synthase (trimethylase) (20:5/20:5)
   3 S-Adenosyl-L-methionine + dghs205205 -> 3 S-Adenosyl-L-homocysteine + 3 H+ + dgts205205  (H)
   Genes: evm.model.NODE_877_length_88818_cov_33.404861.16 or evm.model.NODE_7140_length_356400_cov_29.455339.25

287. 1,2-diacyl-sn-glycerol acylhydrolase (20:5/20:5)
   H2O + 1,2-Diacyl-sn-glycerol (1-eicosapentanoyl,2-eicosapentanoyl, 20:5/20:5) -> H+ + icosapentaenoate + 1-monoacylglycerol (20:5)  (H)
   Genes: NSV4U000279.m.14406 or NSV4U003005.m.19304 or evm.model.NODE_12853_length_11966_cov_29.621010.1 or NSV4U001567.m.16924 or evm.model.NODE_5146_length_18606_cov_26.851875.1 or NSV4U006719.m.24677 or NSV4U012094.m.30920

288. 1-acylglycerol acylhydrolase (20:5)
   H2O + 1-monoacylglycerol (20:5) -> Glycerol + H+ + icosapentaenoate  (H)
   Genes: evm.model.NODE_1979_length_22672_cov_24.322071.1

289. diacylglycerol kinase (20:5/20:5)
   ATP + 1,2-Diacyl-sn-glycerol (1-eicosapentanoyl,2-eicosapentanoyl, 20:5/20:5) -> ADP + H+ + 1-eicosapentanoyl,2-eicosapentanoyl-sn-glycerol 3-phosphate  (H)
   Genes: NSV4U003009.m.19314 or evm.model.NODE_792_length_39871_cov_27.839382.4

290. phospholipid: diacylglycerol acyltransferase (205)
   1,2-Diacyl-sn-glycerol (1-tetradecanoyl,2-hexadecanoyl, 14:0/16:0) + 1-eicosapentanoyl,2-eicosapentanoyl-sn-glycerol 3-phosphate -> icosapentanoyl-glycerol-3-phosphate + phosphatidylethanolamine (14:0/16:0/20:5)  (H)
   Genes: evm.model.NODE_9573_length_63558_cov_31.496885.8

291. 1-icosapentanoyl-sn-glycerol 3-phosphate O-acyltransferase (C16:0) (CoA substrate)
   hexadecanoyl-CoA + icosapentanoyl-glycerol-3-phosphate -> CoA + 1-eicosapentanoyl,2-hexadecanoyl-sn-glycerol 3-phosphate  (H)
   Genes: NSV4U002824.m.18976

292. phosphatidate phosphatase (20:5/16:0)
   H2O + 1-eicosapentanoyl,2-hexadecanoyl-sn-glycerol 3-phosphate -> Phosphate + 1,2-Diacyl-sn-glycerol (1-eicosapentanoyl,2-hexadecanoyl, 20:5/16:0)  (H)
   Genes: evm.model.NODE_638_length_19197_cov_28.823669.3

293. monogalactosyldiacylglycerol synthase (20:5/16:0)
   UDP-galactose + 1,2-Diacyl-sn-glycerol (1-eicosapentanoyl,2-hexadecanoyl, 20:5/16:0) -> H+ + UDP + Monogalactosyldiacylglycerol (1-eicosapentanoyl,2-hexadecanoyl, 20:5/16:0)  (H)
   Genes: evm.model.NODE_20397_length_61192_cov_42.414124.6

294. digalactosyldiacylglycerol synthase (20:5/16:0)
   UDP-galactose + Monogalactosyldiacylglycerol (1-eicosapentanoyl,2-hexadecanoyl, 20:5/16:0) -> H+ + UDP + Digalactosyldiacylglycerol (1-eicosapentanoyl,2-hexadecanoyl, 20:5/16:0)  (H)
   Genes: evm.model.NODE_9973_length_179428_cov_24.782236.48

295. digalatcosyldiacylglycerol palmitate delta7-desaturase (20:5/16:1)
   Oxidized ferredoxin + 4 NADPH + O2 + Digalactosyldiacylglycerol (1-eicosapentanoyl,2-hexadecanoyl, 20:5/16:0) -> Reduced ferredoxin + 2 H2O + 4 NADP+ + Digalactosyldiacylglycerol (1-eicosapentanoyl,2-hexadecenoyl, 20:5/16:1)  (H)

296. digalactosyl-diacylglycerol galactohydrolase (20:5/16:1)
   H2O + Digalactosyldiacylglycerol (1-eicosapentanoyl,2-hexadecenoyl, 20:5/16:1) -> D-Galactose + Monogalactosyldiacylglycerol (1-eicosapentanoyl,2-hexadecenoyl, 20:5/16:1)  (H)
   Genes: NSV4U007636.m.25861 or evm.model.NODE_1024_length_2493_cov_30.169676.2

297. digalactosyldiacylglycerol synthase (20:5/16:1)
   UDP-galactose + Monogalactosyldiacylglycerol (1-eicosapentanoyl,2-hexadecenoyl, 20:5/16:1) -> H+ + UDP + Digalactosyldiacylglycerol (1-eicosapentanoyl,2-hexadecenoyl, 20:5/16:1)  (H)
   Genes: evm.model.NODE_9973_length_179428_cov_24.782236.48

298. digalactosyl-diacylglycerol galactohydrolase (20:5/16:0)
   H2O + Digalactosyldiacylglycerol (1-eicosapentanoyl,2-hexadecanoyl, 20:5/16:0) -> D-Galactose + Monogalactosyldiacylglycerol (1-eicosapentanoyl,2-hexadecanoyl, 20:5/16:0)  (H)
   Genes: NSV4U007636.m.25861 or evm.model.NODE_1024_length_2493_cov_30.169676.2

299. 1,2-diacyl-sn-glycerol acylhydrolase (20:5/16:0)
   H2O + 1,2-Diacyl-sn-glycerol (1-eicosapentanoyl,2-hexadecanoyl, 20:5/16:0) -> H+ + Hexadecanoate (n-C16:0) + 1-monoacylglycerol (20:5)  (H)
   Genes: NSV4U000279.m.14406 or NSV4U003005.m.19304 or evm.model.NODE_12853_length_11966_cov_29.621010.1 or NSV4U001567.m.16924 or evm.model.NODE_5146_length_18606_cov_26.851875.1 or NSV4U006719.m.24677 or NSV4U012094.m.30920

300. diacylglycerol kinase (20:5/16:0)
   ATP + 1,2-Diacyl-sn-glycerol (1-eicosapentanoyl,2-hexadecanoyl, 20:5/16:0) -> ADP + H+ + 1-eicosapentanoyl,2-hexadecanoyl-sn-glycerol 3-phosphate  (H)
   Genes: NSV4U003009.m.19314 or evm.model.NODE_792_length_39871_cov_27.839382.4

301. phospholipid: diacylglycerol acyltransferase (160)
   1,2-Diacyl-sn-glycerol (1-tetradecanoyl,2-hexadecanoyl, 14:0/16:0) + 1-eicosapentanoyl,2-hexadecanoyl-sn-glycerol 3-phosphate -> icosapentanoyl-glycerol-3-phosphate + phosphatidylethanolamine (14:0/16:0/16:0)  (H)
   Genes: evm.model.NODE_9573_length_63558_cov_31.496885.8

302. 1-icosapentanoyl-sn-glycerol 3-phosphate O-acyltransferase (C14:0) (CoA substrate)
   tdcoa + icosapentanoyl-glycerol-3-phosphate -> CoA + 1-eicosapentanoyl,2-tetradecanoyl-sn-glycerol 3-phosphate  (H)
   Genes: NSV4U002824.m.18976

303. phosphatidate phosphatase (20:5/14:0)
   H2O + 1-eicosapentanoyl,2-tetradecanoyl-sn-glycerol 3-phosphate -> Phosphate + 1,2-Diacyl-sn-glycerol (1-eicosapentanoyl,2-tetradecanoyl, 20:5/14:0)  (H)
   Genes: evm.model.NODE_638_length_19197_cov_28.823669.3

304. monogalactosyldiacylglycerol synthase (20:5/14:0)
   UDP-galactose + 1,2-Diacyl-sn-glycerol (1-eicosapentanoyl,2-tetradecanoyl, 20:5/14:0) -> H+ + UDP + Monogalactosyldiacylglycerol (1-eicosapentanoyl,2-tetradecanoyl, 20:5/14:0)  (H)
   Genes: evm.model.NODE_20397_length_61192_cov_42.414124.6

305. digalactosyldiacylglycerol synthase (20:5/14:0)
   UDP-galactose + Monogalactosyldiacylglycerol (1-eicosapentanoyl,2-tetradecanoyl, 20:5/14:0) -> H+ + UDP + Digalactosyldiacylglycerol (1-eicosapentanoyl,2-tetradecanoyl, 20:5/14:0)  (H)
   Genes: evm.model.NODE_9973_length_179428_cov_24.782236.48

306. digalactosyl-diacylglycerol galactohydrolase (20:5/14:0)
   H2O + Digalactosyldiacylglycerol (1-eicosapentanoyl,2-tetradecanoyl, 20:5/14:0) -> D-Galactose + Monogalactosyldiacylglycerol (1-eicosapentanoyl,2-tetradecanoyl, 20:5/14:0)  (H)
   Genes: NSV4U007636.m.25861 or evm.model.NODE_1024_length_2493_cov_30.169676.2

307. 1,2-diacyl-sn-glycerol acylhydrolase (20:5/14:0)
   H2O + 1,2-Diacyl-sn-glycerol (1-eicosapentanoyl,2-tetradecanoyl, 20:5/14:0) -> H+ + tetradecanoate (n-C14:0) + 1-monoacylglycerol (20:5)  (H)
   Genes: NSV4U000279.m.14406 or NSV4U003005.m.19304 or evm.model.NODE_12853_length_11966_cov_29.621010.1 or NSV4U001567.m.16924 or evm.model.NODE_5146_length_18606_cov_26.851875.1 or NSV4U006719.m.24677 or NSV4U012094.m.30920

308. diacylglycerol kinase (20:5/14:0)
   ATP + 1,2-Diacyl-sn-glycerol (1-eicosapentanoyl,2-tetradecanoyl, 20:5/14:0) -> ADP + H+ + 1-eicosapentanoyl,2-tetradecanoyl-sn-glycerol 3-phosphate  (H)
   Genes: NSV4U003009.m.19314 or evm.model.NODE_792_length_39871_cov_27.839382.4

309. 1-icosapentanoyl-sn-glycerol 3-phosphate O-acyltransferase (C16:1) (ACP substrate)
   2 H+ + (9Z)-hexadecenoyl-CoA + icosapentanoyl-glycerol-3-phosphate -> CoA + 1-eicosapentanoyl,2-hexadecenoyl-sn-glycerol 3-phosphate  (H)
   Genes: NSV4U002824.m.18976

310. phosphatidate phosphatase (20:5/16:1)
   H2O + 1-eicosapentanoyl,2-hexadecenoyl-sn-glycerol 3-phosphate -> Phosphate + 1,2-Diacyl-sn-glycerol (1-eicosapentanoyl,2-hexadecadienoyl, 20:5/16:1)  (H)
   Genes: evm.model.NODE_638_length_19197_cov_28.823669.3

311. monogalactosyldiacylglycerol synthase (20:5/16:1)
   UDP-galactose + 1,2-Diacyl-sn-glycerol (1-eicosapentanoyl,2-hexadecadienoyl, 20:5/16:1) -> H+ + UDP + Monogalactosyldiacylglycerol (1-eicosapentanoyl,2-hexadecenoyl, 20:5/16:1)  (H)
   Genes: evm.model.NODE_20397_length_61192_cov_42.414124.6

312. 1,2-diacyl-sn-glycerol acylhydrolase (20:5/16:1)
   H2O + 1,2-Diacyl-sn-glycerol (1-eicosapentanoyl,2-hexadecadienoyl, 20:5/16:1) -> H+ + Hexadecenoate (16:1(9Z)) + 1-monoacylglycerol (20:5)  (H)
   Genes: NSV4U000279.m.14406 or NSV4U003005.m.19304 or evm.model.NODE_12853_length_11966_cov_29.621010.1 or NSV4U001567.m.16924 or evm.model.NODE_5146_length_18606_cov_26.851875.1 or NSV4U006719.m.24677 or NSV4U012094.m.30920

313. diacylglycerol kinase (20:5/16:1)
   ATP + 1,2-Diacyl-sn-glycerol (1-eicosapentanoyl,2-hexadecadienoyl, 20:5/16:1) -> ADP + H+ + 1-eicosapentanoyl,2-hexadecenoyl-sn-glycerol 3-phosphate  (H)
   Genes: NSV4U003009.m.19314 or evm.model.NODE_792_length_39871_cov_27.839382.4

314. phospholipid: diacylglycerol acyltransferase (161)
   1,2-Diacyl-sn-glycerol (1-tetradecanoyl,2-hexadecenoyl, 14:0/16:1) + 1-eicosapentanoyl,2-hexadecenoyl-sn-glycerol 3-phosphate -> icosapentanoyl-glycerol-3-phosphate + phosphatidylethanolamine (14:0/16:1/16:1)  (H)
   Genes: evm.model.NODE_9573_length_63558_cov_31.496885.8

315. AGPAT205182
   linoleic coenzyme A + icosapentanoyl-glycerol-3-phosphate -> CoA + 1-eicosapentanoyl,2-linolenic acid-sn-glycerol 3-phosphate  (H)
   Genes: NSV4U002824.m.18976

316. phosphatidate phosphatase (20:5/18:2)
   H2O + 1-eicosapentanoyl,2-linolenic acid-sn-glycerol 3-phosphate -> Phosphate + 1,2-Diacyl-sn-glycerol (1-eicosapentanoyl,2-linolenic acid, 20:5/18:2)  (H)
   Genes: evm.model.NODE_638_length_19197_cov_28.823669.3

317. 1,2-diacyl-sn-glycerol acylhydrolase (20:5/18:2)
   H2O + 1,2-Diacyl-sn-glycerol (1-eicosapentanoyl,2-linolenic acid, 20:5/18:2) -> H+ + linoleic acid (all cis C18:2) n-6 + 1-monoacylglycerol (20:5)  (H)
   Genes: NSV4U000279.m.14406 or NSV4U003005.m.19304 or evm.model.NODE_12853_length_11966_cov_29.621010.1 or NSV4U001567.m.16924 or evm.model.NODE_5146_length_18606_cov_26.851875.1 or NSV4U006719.m.24677 or NSV4U012094.m.30920

318. diacylglycerol kinase (20:5/18:2)
   ATP + 1,2-Diacyl-sn-glycerol (1-eicosapentanoyl,2-linolenic acid, 20:5/18:2) -> ADP + H+ + 1-eicosapentanoyl,2-linolenic acid-sn-glycerol 3-phosphate  (H)
   Genes: NSV4U003009.m.19314 or evm.model.NODE_792_length_39871_cov_27.839382.4

319. phospholipid: diacylglycerol acyltransferase (182)
   1,2-Diacyl-sn-glycerol (1-tetradecanoyl,2-hexadecenoyl, 14:0/16:1) + 1-eicosapentanoyl,2-linolenic acid-sn-glycerol 3-phosphate -> icosapentanoyl-glycerol-3-phosphate + phosphatidylethanolamine (14:0/16:1/18:2)  (H)
   Genes: evm.model.NODE_9573_length_63558_cov_31.496885.8

320. 1-icosapentanoyl-sn-glycerol 3-phosphate O-acyltransferase (C20:5/18:1)
   (11Z)-octadecenoyl-coa + icosapentanoyl-glycerol-3-phosphate -> CoA + 1-eicosapentanoyl,2-(11Z)-octadecenoyl-sn-glycerol 3-phosphate  (H)
   Genes: NSV4U002824.m.18976

321. phosphatidate phosphatase (20:5/18:1)
   H2O + 1-eicosapentanoyl,2-(11Z)-octadecenoyl-sn-glycerol 3-phosphate -> Phosphate + 1,2-Diacyl-sn-glycerol (1-eicosapentanoyl,2-(11Z)-octadecenoyl, 20:5/18:1(11Z))  (H)
   Genes: evm.model.NODE_638_length_19197_cov_28.823669.3

322. 1,2-diacyl-sn-glycerol acylhydrolase (20:5/18:1)
   H2O + 1,2-Diacyl-sn-glycerol (1-eicosapentanoyl,2-(11Z)-octadecenoyl, 20:5/18:1(11Z)) -> H+ + octadecenoate (18:1(11Z)) + 1-monoacylglycerol (20:5)  (H)
   Genes: NSV4U000279.m.14406 or NSV4U003005.m.19304 or evm.model.NODE_12853_length_11966_cov_29.621010.1 or NSV4U001567.m.16924 or evm.model.NODE_5146_length_18606_cov_26.851875.1 or NSV4U006719.m.24677 or NSV4U012094.m.30920

323. diacylglycerol kinase (20:5/18:1)
   ATP + 1,2-Diacyl-sn-glycerol (1-eicosapentanoyl,2-(11Z)-octadecenoyl, 20:5/18:1(11Z)) -> ADP + H+ + 1-eicosapentanoyl,2-(11Z)-octadecenoyl-sn-glycerol 3-phosphate  (H)
   Genes: NSV4U003009.m.19314 or evm.model.NODE_792_length_39871_cov_27.839382.4

324. phospholipid: diacylglycerol acyltransferase (18111Z)
   1,2-Diacyl-sn-glycerol (1-hexadecanoyl,2-hexadecenoyl, 16:0/16:1) + 1-eicosapentanoyl,2-(11Z)-octadecenoyl-sn-glycerol 3-phosphate -> icosapentanoyl-glycerol-3-phosphate + phosphatidylethanolamine (16:0/16:1/18:1(11))  (H)
   Genes: evm.model.NODE_9573_length_63558_cov_31.496885.8

325. 1-icosapentanoyl-sn-glycerol 3-phosphate O-acyltransferase (C20:5/18:1)
   (9Z)-octadecenoyl-coa + icosapentanoyl-glycerol-3-phosphate -> CoA + 1-eicosapentanoyl,2-(9Z)-octadecenoyl-sn-glycerol 3-phosphate  (H)
   Genes: NSV4U002824.m.18976

326. phosphatidate phosphatase (20:5/18:1)
   H2O + 1-eicosapentanoyl,2-(9Z)-octadecenoyl-sn-glycerol 3-phosphate -> Phosphate + 1,2-Diacyl-sn-glycerol (1-eicosapentanoyl,2-(9Z)-octadecenoyl, 20:5/18:1(9Z))  (H)
   Genes: evm.model.NODE_638_length_19197_cov_28.823669.3

327. 1,2-diacyl-sn-glycerol acylhydrolase (20:5/18:1)
   H2O + 1,2-Diacyl-sn-glycerol (1-eicosapentanoyl,2-(9Z)-octadecenoyl, 20:5/18:1(9Z)) -> H+ + octadecenoate (18:1(9Z)) + 1-monoacylglycerol (20:5)  (H)
   Genes: NSV4U000279.m.14406 or NSV4U003005.m.19304 or evm.model.NODE_12853_length_11966_cov_29.621010.1 or NSV4U001567.m.16924 or evm.model.NODE_5146_length_18606_cov_26.851875.1 or NSV4U006719.m.24677 or NSV4U012094.m.30920

328. diacylglycerol kinase (20:5/18:1)
   ATP + 1,2-Diacyl-sn-glycerol (1-eicosapentanoyl,2-(9Z)-octadecenoyl, 20:5/18:1(9Z)) -> ADP + H+ + 1-eicosapentanoyl,2-(9Z)-octadecenoyl-sn-glycerol 3-phosphate  (H)
   Genes: NSV4U003009.m.19314 or evm.model.NODE_792_length_39871_cov_27.839382.4

329. phospholipid: diacylglycerol acyltransferase (1819Z)
   1,2-Diacyl-sn-glycerol (1-hexadecanoyl,2-hexadecenoyl, 16:0/16:1) + 1-eicosapentanoyl,2-(9Z)-octadecenoyl-sn-glycerol 3-phosphate -> icosapentanoyl-glycerol-3-phosphate + phosphatidylethanolamine (16:0/16:1/18:1(9))  (H)
   Genes: evm.model.NODE_9573_length_63558_cov_31.496885.8

330. AGPAT205180
   Stearoyl-CoA + icosapentanoyl-glycerol-3-phosphate -> CoA + 1-eicosapentanoyl,2-octadecanoyl-sn-glycerol 3-phosphate  (H)
   Genes: NSV4U002824.m.18976

331. phosphatidate phosphatase (20:5/18:0)
   H2O + 1-eicosapentanoyl,2-octadecanoyl-sn-glycerol 3-phosphate -> Phosphate + 1,2-Diacyl-sn-glycerol (1-eicosapentanoyl,2-octadecanoyl, 20:5/18:0)  (H)
   Genes: evm.model.NODE_638_length_19197_cov_28.823669.3

332. 1,2-diacyl-sn-glycerol acylhydrolase (20:5/18:0)
   H2O + 1,2-Diacyl-sn-glycerol (1-eicosapentanoyl,2-octadecanoyl, 20:5/18:0) -> H+ + octadecanoate (n-C18:0) + 1-monoacylglycerol (20:5)  (H)
   Genes: NSV4U000279.m.14406 or NSV4U003005.m.19304 or evm.model.NODE_12853_length_11966_cov_29.621010.1 or NSV4U001567.m.16924 or evm.model.NODE_5146_length_18606_cov_26.851875.1 or NSV4U006719.m.24677 or NSV4U012094.m.30920

333. diacylglycerol kinase (20:5/18:0)
   ATP + 1,2-Diacyl-sn-glycerol (1-eicosapentanoyl,2-octadecanoyl, 20:5/18:0) -> ADP + H+ + 1-eicosapentanoyl,2-octadecanoyl-sn-glycerol 3-phosphate  (H)
   Genes: NSV4U003009.m.19314 or evm.model.NODE_792_length_39871_cov_27.839382.4

334. AGPAT205204
   arachidonoyl-CoA + icosapentanoyl-glycerol-3-phosphate -> CoA + 1-eicosapentanoyl,2-arachidonic acid-sn-glycerol 3-phosphate  (H)
   Genes: NSV4U002824.m.18976

335. phosphatidate phosphatase (20:5/20:4)
   H2O + 1-eicosapentanoyl,2-arachidonic acid-sn-glycerol 3-phosphate -> Phosphate + 1,2-Diacyl-sn-glycerol (1-eicosapentanoyl,2-arachidonic acid, 20:5/20:4)  (H)
   Genes: evm.model.NODE_638_length_19197_cov_28.823669.3

336. 1,2-diacyl-sn-glycerol acylhydrolase (20:5/20:4)
   H2O + 1,2-Diacyl-sn-glycerol (1-eicosapentanoyl,2-arachidonic acid, 20:5/20:4) -> H+ + arachidonate + 1-monoacylglycerol (20:5)  (H)
   Genes: NSV4U000279.m.14406 or NSV4U003005.m.19304 or evm.model.NODE_12853_length_11966_cov_29.621010.1 or NSV4U001567.m.16924 or evm.model.NODE_5146_length_18606_cov_26.851875.1 or NSV4U006719.m.24677 or NSV4U012094.m.30920

337. diacylglycerol kinase (20:5/20:4)
   ATP + 1,2-Diacyl-sn-glycerol (1-eicosapentanoyl,2-arachidonic acid, 20:5/20:4) -> ADP + H+ + 1-eicosapentanoyl,2-arachidonic acid-sn-glycerol 3-phosphate  (H)
   Genes: NSV4U003009.m.19314 or evm.model.NODE_792_length_39871_cov_27.839382.4

338. phospholipid: diacylglycerol acyltransferase (204)
   1,2-Diacyl-sn-glycerol (1-hexadecanoyl,2-hexadecenoyl, 16:0/16:1) + 1-eicosapentanoyl,2-arachidonic acid-sn-glycerol 3-phosphate -> icosapentanoyl-glycerol-3-phosphate + phosphatidylethanolamine (16:0/16:1/20:4)  (H)
   Genes: evm.model.NODE_9573_length_63558_cov_31.496885.8

339. triacylglycerol acylhydrolase (16:0/16:1/20:4)
   H2O + phosphatidylethanolamine (16:0/16:1/20:4) -> H+ + arachidonate + 1,2-Diacyl-sn-glycerol (1-hexadecanoyl,2-hexadecenoyl, 16:0/16:1)  (H)
   Genes: NSV4U000279.m.14406 or NSV4U003005.m.19304 or evm.model.NODE_12853_length_11966_cov_29.621010.1 or NSV4U001567.m.16924 or evm.model.NODE_5146_length_18606_cov_26.851875.1 or NSV4U006719.m.24677 or NSV4U012094.m.30920

340. phospholipid: diacylglycerol acyltransferase (160)
   1,2-Diacyl-sn-glycerol (1-hexadecanoyl,2-hexadecenoyl, 16:0/16:1) + 1-eicosapentanoyl,2-hexadecanoyl-sn-glycerol 3-phosphate -> icosapentanoyl-glycerol-3-phosphate + phosphatidylethanolamine (16:0/16:1/16:0)  (H)
   Genes: evm.model.NODE_9573_length_63558_cov_31.496885.8

341. phospholipid: diacylglycerol acyltransferase (18111Z)
   1,2-Diacyl-sn-glycerol (1-hexadecanoyl,2-hexadecenoyl, 16:0/16:1) + 1-hexadecadienoyl,2-(11Z)-octadecenoyl-sn-glycerol 3-phosphate -> hexadecadienoyl-glycerol-3-phosphate + phosphatidylethanolamine (16:0/16:1/18:1(11))  (H)
   Genes: evm.model.NODE_9573_length_63558_cov_31.496885.8

342. 1-hexadecedienoyl-sn-glycerol 3-phosphate O-acyltransferase (C16:2/18:1)
   (11Z)-octadecenoyl-coa + hexadecadienoyl-glycerol-3-phosphate -> CoA + 1-hexadecadienoyl,2-(11Z)-octadecenoyl-sn-glycerol 3-phosphate  (H)
   Genes: NSV4U002824.m.18976

343. phosphatidate phosphatase (16:2/18:1)
   H2O + 1-hexadecadienoyl,2-(11Z)-octadecenoyl-sn-glycerol 3-phosphate -> Phosphate + 1,2-Diacyl-sn-glycerol (1-hexadecadienoyl,2-(11Z)-octadecenoyl, 16:2/18:1(11Z))  (H)
   Genes: evm.model.NODE_638_length_19197_cov_28.823669.3

344. 1,2-diacyl-sn-glycerol acylhydrolase (16:2/18:1)
   H2O + 1,2-Diacyl-sn-glycerol (1-hexadecadienoyl,2-(11Z)-octadecenoyl, 16:2/18:1(11Z)) -> H+ + octadecenoate (18:1(11Z)) + 1-monoacylglycerol (16:2)  (H)
   Genes: NSV4U000279.m.14406 or NSV4U003005.m.19304 or evm.model.NODE_12853_length_11966_cov_29.621010.1 or NSV4U001567.m.16924 or evm.model.NODE_5146_length_18606_cov_26.851875.1 or NSV4U006719.m.24677 or NSV4U012094.m.30920

345. 1-acylglycerol acylhydrolase (16:2)
   H2O + 1-monoacylglycerol (16:2) -> Glycerol + H+ + hexadecadienoate  (H)
   Genes: evm.model.NODE_1979_length_22672_cov_24.322071.1

346. diacylglycerol kinase (16:2/18:1)
   ATP + 1,2-Diacyl-sn-glycerol (1-hexadecadienoyl,2-(11Z)-octadecenoyl, 16:2/18:1(11Z)) -> ADP + H+ + 1-hexadecadienoyl,2-(11Z)-octadecenoyl-sn-glycerol 3-phosphate  (H)
   Genes: NSV4U003009.m.19314 or evm.model.NODE_792_length_39871_cov_27.839382.4

347. phospholipid: diacylglycerol acyltransferase (18111Z)
   1,2-Diacyl-sn-glycerol (1-hexadecanoyl,2-hexadecanoyl, 16:0/16:0) + 1-hexadecadienoyl,2-(11Z)-octadecenoyl-sn-glycerol 3-phosphate -> hexadecadienoyl-glycerol-3-phosphate + phosphatidylethanolamine (16:0/16:0/18:1(11))  (H)
   Genes: evm.model.NODE_9573_length_63558_cov_31.496885.8

348. 1-hexadecedienoyl-sn-glycerol 3-phosphate O-acyltransferase (C16:2/18:1)
   (9Z)-octadecenoyl-coa + hexadecadienoyl-glycerol-3-phosphate -> CoA + 1-hexadecadienoyl,2-(9Z)-octadecenoyl-sn-glycerol 3-phosphate  (H)
   Genes: NSV4U002824.m.18976

349. phosphatidate phosphatase (16:2/18:1)
   H2O + 1-hexadecadienoyl,2-(9Z)-octadecenoyl-sn-glycerol 3-phosphate -> Phosphate + 1,2-Diacyl-sn-glycerol (1-hexadecadienoyl,2-(9Z)-octadecenoyl, 16:2/18:1(9Z))  (H)
   Genes: evm.model.NODE_638_length_19197_cov_28.823669.3

350. 1,2-diacyl-sn-glycerol acylhydrolase (16:2/18:1)
   H2O + 1,2-Diacyl-sn-glycerol (1-hexadecadienoyl,2-(9Z)-octadecenoyl, 16:2/18:1(9Z)) -> H+ + octadecenoate (18:1(9Z)) + 1-monoacylglycerol (16:2)  (H)
   Genes: NSV4U000279.m.14406 or NSV4U003005.m.19304 or evm.model.NODE_12853_length_11966_cov_29.621010.1 or NSV4U001567.m.16924 or evm.model.NODE_5146_length_18606_cov_26.851875.1 or NSV4U006719.m.24677 or NSV4U012094.m.30920

351. diacylglycerol kinase (16:2/18:1)
   ATP + 1,2-Diacyl-sn-glycerol (1-hexadecadienoyl,2-(9Z)-octadecenoyl, 16:2/18:1(9Z)) -> ADP + H+ + 1-hexadecadienoyl,2-(9Z)-octadecenoyl-sn-glycerol 3-phosphate  (H)
   Genes: NSV4U003009.m.19314 or evm.model.NODE_792_length_39871_cov_27.839382.4

352. phospholipid: diacylglycerol acyltransferase (1819Z)
   1,2-Diacyl-sn-glycerol (1-hexadecanoyl,2-hexadecenoyl, 16:0/16:1) + 1-hexadecadienoyl,2-(9Z)-octadecenoyl-sn-glycerol 3-phosphate -> hexadecadienoyl-glycerol-3-phosphate + phosphatidylethanolamine (16:0/16:1/18:1(9))  (H)
   Genes: evm.model.NODE_9573_length_63558_cov_31.496885.8

353. phospholipid: diacylglycerol acyltransferase (1819Z)
   1,2-Diacyl-sn-glycerol (1-hexadecanoyl,2-hexadecanoyl, 16:0/16:0) + 1-hexadecadienoyl,2-(9Z)-octadecenoyl-sn-glycerol 3-phosphate -> hexadecadienoyl-glycerol-3-phosphate + phosphatidylethanolamine (16:0/16:0/18:1(9))  (H)
   Genes: evm.model.NODE_9573_length_63558_cov_31.496885.8

354. phospholipid: diacylglycerol acyltransferase (18111Z)
   1,2-Diacyl-sn-glycerol (1-hexadecanoyl,2-hexadecenoyl, 16:0/16:1) + 1-octadecanoyl,2-(11Z)-octadecenoyl-sn-glycerol 3-phosphate -> octadecanoyl-glycerol-3-phosphate + phosphatidylethanolamine (16:0/16:1/18:1(11))  (H)
   Genes: evm.model.NODE_9573_length_63558_cov_31.496885.8

355. 1-octadecanoyl-sn-glycerol 3-phosphate O-acyltransferase (C18:0/18:1)
   octadecanoyl-glycerol-3-phosphate + (11Z)-octadecenoyl-coa -> CoA + 1-octadecanoyl,2-(11Z)-octadecenoyl-sn-glycerol 3-phosphate  (H)
   Genes: NSV4U002824.m.18976

356. phosphatidate phosphatase (18:0/18:1)
   H2O + 1-octadecanoyl,2-(11Z)-octadecenoyl-sn-glycerol 3-phosphate -> Phosphate + 1,2-Diacyl-sn-glycerol (1-octadecanoyl,2-(11Z)-octadecenoyl, 18:0/18:1(11Z))  (H)
   Genes: evm.model.NODE_638_length_19197_cov_28.823669.3

357. 1,2-diacyl-sn-glycerol acylhydrolase (18:0/18:1)
   H2O + 1,2-Diacyl-sn-glycerol (1-octadecanoyl,2-(11Z)-octadecenoyl, 18:0/18:1(11Z)) -> H+ + octadecenoate (18:1(11Z)) + 1-monoacylglycerol (18:0)  (H)
   Genes: NSV4U000279.m.14406 or NSV4U003005.m.19304 or evm.model.NODE_12853_length_11966_cov_29.621010.1 or NSV4U001567.m.16924 or evm.model.NODE_5146_length_18606_cov_26.851875.1 or NSV4U006719.m.24677 or NSV4U012094.m.30920

358. 1-acylglycerol acylhydrolase (18:0)
   H2O + 1-monoacylglycerol (18:0) -> Glycerol + H+ + octadecanoate (n-C18:0)  (H)
   Genes: evm.model.NODE_1979_length_22672_cov_24.322071.1

359. diacylglycerol kinase (18:0/18:1)
   ATP + 1,2-Diacyl-sn-glycerol (1-octadecanoyl,2-(11Z)-octadecenoyl, 18:0/18:1(11Z)) -> ADP + H+ + 1-octadecanoyl,2-(11Z)-octadecenoyl-sn-glycerol 3-phosphate  (H)
   Genes: NSV4U003009.m.19314 or evm.model.NODE_792_length_39871_cov_27.839382.4

360. phospholipid: diacylglycerol acyltransferase (18111Z)
   1,2-Diacyl-sn-glycerol (1-hexadecanoyl,2-hexadecanoyl, 16:0/16:0) + 1-octadecanoyl,2-(11Z)-octadecenoyl-sn-glycerol 3-phosphate -> octadecanoyl-glycerol-3-phosphate + phosphatidylethanolamine (16:0/16:0/18:1(11))  (H)
   Genes: evm.model.NODE_9573_length_63558_cov_31.496885.8

361. 1-octadecanoyl-sn-glycerol 3-phosphate O-acyltransferase (C18:0/18:1)
   octadecanoyl-glycerol-3-phosphate + (9Z)-octadecenoyl-coa -> CoA + pa1801819Z  (H)
   Genes: NSV4U002824.m.18976

362. phospholipid: diacylglycerol acyltransferase (1819Z)
   1,2-Diacyl-sn-glycerol (1-hexadecanoyl,2-hexadecenoyl, 16:0/16:1) + pa1801819Z -> octadecanoyl-glycerol-3-phosphate + phosphatidylethanolamine (16:0/16:1/18:1(9))  (H)
   Genes: evm.model.NODE_9573_length_63558_cov_31.496885.8

363. phospholipid: diacylglycerol acyltransferase (1819Z)
   1,2-Diacyl-sn-glycerol (1-hexadecanoyl,2-hexadecanoyl, 16:0/16:0) + pa1801819Z -> octadecanoyl-glycerol-3-phosphate + phosphatidylethanolamine (16:0/16:0/18:1(9))  (H)
   Genes: evm.model.NODE_9573_length_63558_cov_31.496885.8

364. phospholipid: diacylglycerol acyltransferase (18111Z)
   1,2-Diacyl-sn-glycerol (1-hexadecanoyl,2-hexadecenoyl, 16:0/16:1) + 1-linolenic acid,2-(11Z)-octadecenoyl-sn-glycerol 3-phosphate -> linolenoyl-glycerol-3-phosphate + phosphatidylethanolamine (16:0/16:1/18:1(11))  (H)
   Genes: evm.model.NODE_9573_length_63558_cov_31.496885.8

365. 1-linoleoyl-sn-glycerol 3-phosphate O-acyltransferase (C18:2/18:1)
   (11Z)-octadecenoyl-coa + linolenoyl-glycerol-3-phosphate -> CoA + 1-linolenic acid,2-(11Z)-octadecenoyl-sn-glycerol 3-phosphate  (H)
   Genes: NSV4U002824.m.18976

366. phosphatidate phosphatase (18:2/18:1)
   H2O + 1-linolenic acid,2-(11Z)-octadecenoyl-sn-glycerol 3-phosphate -> Phosphate + 1,2-Diacyl-sn-glycerol (1-linolenic acid,2-(11Z)-octadecenoyl, 18:2/18:1(11Z))  (H)
   Genes: evm.model.NODE_638_length_19197_cov_28.823669.3

367. 1,2-diacyl-sn-glycerol acylhydrolase (18:2/18:1)
   H2O + 1,2-Diacyl-sn-glycerol (1-linolenic acid,2-(11Z)-octadecenoyl, 18:2/18:1(11Z)) -> H+ + octadecenoate (18:1(11Z)) + 1-monoacylglycerol (18:2)  (H)
   Genes: NSV4U000279.m.14406 or NSV4U003005.m.19304 or evm.model.NODE_12853_length_11966_cov_29.621010.1 or NSV4U001567.m.16924 or evm.model.NODE_5146_length_18606_cov_26.851875.1 or NSV4U006719.m.24677 or NSV4U012094.m.30920

368. 1-acylglycerol acylhydrolase (18:2)
   H2O + 1-monoacylglycerol (18:2) -> Glycerol + H+ + linoleic acid (all cis C18:2) n-6  (H)
   Genes: evm.model.NODE_1979_length_22672_cov_24.322071.1

369. diacylglycerol kinase (18:2/18:1)
   ATP + 1,2-Diacyl-sn-glycerol (1-linolenic acid,2-(11Z)-octadecenoyl, 18:2/18:1(11Z)) -> ADP + H+ + 1-linolenic acid,2-(11Z)-octadecenoyl-sn-glycerol 3-phosphate  (H)
   Genes: NSV4U003009.m.19314 or evm.model.NODE_792_length_39871_cov_27.839382.4

370. phospholipid: diacylglycerol acyltransferase (18111Z)
   1,2-Diacyl-sn-glycerol (1-hexadecanoyl,2-hexadecanoyl, 16:0/16:0) + 1-linolenic acid,2-(11Z)-octadecenoyl-sn-glycerol 3-phosphate -> linolenoyl-glycerol-3-phosphate + phosphatidylethanolamine (16:0/16:0/18:1(11))  (H)
   Genes: evm.model.NODE_9573_length_63558_cov_31.496885.8

371. 1-linoleoyl-sn-glycerol 3-phosphate O-acyltransferase (C18:2/18:1)
   (9Z)-octadecenoyl-coa + linolenoyl-glycerol-3-phosphate -> CoA + 1-linolenic acid,2-(9Z)-octadecenoyl-sn-glycerol 3-phosphate  (H)
   Genes: NSV4U002824.m.18976

372. phosphatidate phosphatase (18:2/18:1)
   H2O + 1-linolenic acid,2-(9Z)-octadecenoyl-sn-glycerol 3-phosphate -> Phosphate + 1,2-Diacyl-sn-glycerol (1-linolenic acid,2-(11Z)-octadecenoyl, 18:2/18:1(9Z))  (H)
   Genes: evm.model.NODE_638_length_19197_cov_28.823669.3

373. 1,2-diacyl-sn-glycerol acylhydrolase (18:2/18:1)
   H2O + 1,2-Diacyl-sn-glycerol (1-linolenic acid,2-(11Z)-octadecenoyl, 18:2/18:1(9Z)) -> H+ + octadecenoate (18:1(9Z)) + 1-monoacylglycerol (18:2)  (H)
   Genes: NSV4U000279.m.14406 or NSV4U003005.m.19304 or evm.model.NODE_12853_length_11966_cov_29.621010.1 or NSV4U001567.m.16924 or evm.model.NODE_5146_length_18606_cov_26.851875.1 or NSV4U006719.m.24677 or NSV4U012094.m.30920

374. diacylglycerol kinase (18:2/18:1)
   ATP + 1,2-Diacyl-sn-glycerol (1-linolenic acid,2-(11Z)-octadecenoyl, 18:2/18:1(9Z)) -> ADP + H+ + 1-linolenic acid,2-(9Z)-octadecenoyl-sn-glycerol 3-phosphate  (H)
   Genes: NSV4U003009.m.19314 or evm.model.NODE_792_length_39871_cov_27.839382.4

375. phospholipid: diacylglycerol acyltransferase (1819Z)
   1,2-Diacyl-sn-glycerol (1-hexadecanoyl,2-hexadecenoyl, 16:0/16:1) + 1-linolenic acid,2-(9Z)-octadecenoyl-sn-glycerol 3-phosphate -> linolenoyl-glycerol-3-phosphate + phosphatidylethanolamine (16:0/16:1/18:1(9))  (H)
   Genes: evm.model.NODE_9573_length_63558_cov_31.496885.8

376. phospholipid: diacylglycerol acyltransferase (1819Z)
   1,2-Diacyl-sn-glycerol (1-hexadecanoyl,2-hexadecanoyl, 16:0/16:0) + 1-linolenic acid,2-(9Z)-octadecenoyl-sn-glycerol 3-phosphate -> linolenoyl-glycerol-3-phosphate + phosphatidylethanolamine (16:0/16:0/18:1(9))  (H)
   Genes: evm.model.NODE_9573_length_63558_cov_31.496885.8

377. phospholipid: diacylglycerol acyltransferase (1819Z)
   1,2-Diacyl-sn-glycerol (1-hexadecanoyl,2-hexadecenoyl, 16:0/16:1) + pa18111Z1819Z -> octadecenoyl-glycerol-3-phosphate + phosphatidylethanolamine (16:0/16:1/18:1(9))  (H)
   Genes: evm.model.NODE_9573_length_63558_cov_31.496885.8

378. phospholipid: diacylglycerol acyltransferase (205)
   1,2-Diacyl-sn-glycerol (1-hexadecanoyl,2-hexadecenoyl, 16:0/16:1) + 1-hexadecanoyl,2-eicosapentanoyl-sn-glycerol 3-phosphate -> 1-hexadecanoyl-sn-glycerol 3-phosphate + phosphatidylethanolamine (16:0/16:1/20:5)  (H)
   Genes: evm.model.NODE_9573_length_63558_cov_31.496885.8

379. triacylglycerol acylhydrolase (16:0/16:1/20:5)
   H2O + phosphatidylethanolamine (16:0/16:1/20:5) -> H+ + icosapentaenoate + 1,2-Diacyl-sn-glycerol (1-hexadecanoyl,2-hexadecenoyl, 16:0/16:1)  (H)
   Genes: NSV4U000279.m.14406 or NSV4U003005.m.19304 or evm.model.NODE_12853_length_11966_cov_29.621010.1 or NSV4U001567.m.16924 or evm.model.NODE_5146_length_18606_cov_26.851875.1 or NSV4U006719.m.24677 or NSV4U012094.m.30920

380. phospholipid: diacylglycerol acyltransferase (205)
   1,2-Diacyl-sn-glycerol (1-hexadecanoyl,2-hexadecenoyl, 16:0/16:1) + 1-hexadecenoyl,2-eicosapentanoyl-sn-glycerol 3-phosphate -> hexadecenoyl-glycerol-3-phosphate + phosphatidylethanolamine (16:0/16:1/20:5)  (H)
   Genes: evm.model.NODE_9573_length_63558_cov_31.496885.8

381. phospholipid: diacylglycerol acyltransferase (205)
   1,2-Diacyl-sn-glycerol (1-hexadecanoyl,2-hexadecenoyl, 16:0/16:1) + 1-arachidonic acid,2-eicosapentanoyl-sn-glycerol 3-phosphate -> arachidonate-glycerol-3-phosphate + phosphatidylethanolamine (16:0/16:1/20:5)  (H)
   Genes: evm.model.NODE_9573_length_63558_cov_31.496885.8

382. 1-hexadecenoyl-sn-glycerol 3-phosphate O-acyltransferase (C14:1) (ACP substrate)
   icosapentanoyl-CoA + arachidonate-glycerol-3-phosphate -> CoA + 1-arachidonic acid,2-eicosapentanoyl-sn-glycerol 3-phosphate  (H)
   Genes: NSV4U002824.m.18976

383. phosphatidate phosphatase (20:4/20:5)
   H2O + 1-arachidonic acid,2-eicosapentanoyl-sn-glycerol 3-phosphate -> Phosphate + 1,2-Diacyl-sn-glycerol (1-arachidonic acid,2-eicosapentanoyl, 20:4/20:5)  (H)
   Genes: evm.model.NODE_638_length_19197_cov_28.823669.3